C_beijerinckii_791 (DriesClose/Validation-PaRMMoSaHN): ketogenesis
Organism: an organism or community that the file does not name
6 reactions and 4 genes.

1. (S)-3-hydroxy-3-methylglutaryl-CoA acetoacetate-lyase (acetyl-CoA-forming) (rxn00991_c0), EC 4.1.3.4
   HMG-CoA → Acetyl-CoA + Acetoacetate  (cytosol)

2. Acetyl-CoA:acetyl-CoA C-acetyltransferase (rxn00178_c0), EC 2.3.1.16, 2.3.1.9
   2 Acetyl-CoA ⇌ CoA + Acetoacetyl-CoA  (cytosol)
   Genes: HFBJIN_02335 or HFBJIN_18645

3. butanoyl-CoA:acetyl-CoA C-butanoyltransferase (rxn00874_c0), EC 2.3.1.9, 2.3.1.16
   Acetyl-CoA + Butyryl-CoA ⇌ CoA + 3-Oxohexanoyl-CoA  (cytosol)
   Genes: HFBJIN_02335 or HFBJIN_18645

4. (R)-3-Hydroxybutanoate:NAD+ oxidoreductase (rxn00992_c0), EC 1.1.1.30
   NAD + (R)-3-Hydroxybutanoate ⇌ H+ + NADH + Acetoacetate  (cytosol)
   Genes: HFBJIN_05825

5. Acetoacetate carboxy-lyase (acetone-forming) (rxn00995_c0), EC 4.1.1.4
   H+ + Acetoacetate → CO2 + Acetone  (cytosol)
   Genes: HFBJIN_19630

6. 3-hydroxy-3-(4-methylpent-3-en-1-yl)glutaryl-CoA acetate-lyase (7-methyl-3-oxooct-6-enoyl-CoA-forming) (rxn07879_c0), EC 4.1.3.4
   3-Hydroxy-3-(4-methylpent-3-en-1-yl)glutaryl-CoA ⇌ Acetate + 7-Methyl-3-oxo-6-octenoyl-CoA  (cytosol)